Methane metabolism in Helicobacter pylori oki154
Subsystem of 1382923.3 (emmamglass/PATHGENN), a genome-scale metabolic model of Helicobacter pylori oki154. It holds 5 reactions and 5 genes.
The model file names no subsystems; reactions are grouped by the subsystem or pathway that their identifiers have in BiGG, VMH, KEGG or MetaCyc, so a group may be only a fragment of its pathway.
Identifiers like hhp:HPSH112_00860 are KEGG genes, often of other species, which seem to stand in for this genome's matching genes.

1. Fructose-Bisphosphate Aldolase, Putative (rxn31335_c), EC 4.1.2.13
   Glycerone-phosphate + Glyceraldehyde3-phosphate ⇌ D-fructose-1,6-bisphosphate  (cytosol)
   Genes: hhp:HPSH112_00860

2. Fructose-1,6-Bisphosphatase, Putative / D-Fructose-1,6-Bisphosphate 1-Phosphohydrolase, Putative / Fbpase, Putative (rxn31218_c), EC 3.1.3.11
   D-fructose-1,6-bisphosphate + H2O ⇌ D-fructose-6-phosphate + Phosphate  (cytosol)
   Genes: hpye:HPOKI154_07770

3. Hydrogen:Coenzyme F420 Oxidoreductase (rxn06299_c), EC 1.12.98.1
   Coenzyme F420 + H+ + H2 ⇌ Reduced coenzyme F420  (cytosol)
   Genes: mvo:Mvol_0588

4. Formate dehydrogenase (NADP+) (rxn33750_c), EC 1.17.1.10, 1.2.1.43
   NADP + Formate → NADPH + CO2  (cytosol)
   Genes: des:DSOUD_3426

5. 5,10-methylenetetrahydromethanopterin:glycine hydroxymethyltransferase (rxn15964_c), EC 2.1.2.-, 2.1.2.1
   H4MPT + L-Serine ⇌ 5,10-Methylenetetrahydromethanopterin + H2O + Glycine  (cytosol)
   Genes: hpye:HPOKI154_00995

Genes: hpye:HPOKI154_07770, hhp:HPSH112_00860, mvo:Mvol_0588, des:DSOUD_3426, hpye:HPOKI154_00995